One subsystem of Gut microbiome atlas model msp_0732, a genome-scale metabolic model of Clostridiales bacterium CIM:MAG 442 (metagenomic species pangenome msp_0732): 12 reactions.
The model file names no subsystems; reactions are grouped by the subsystem or pathway that their identifiers have in BiGG, VMH, KEGG or MetaCyc, so a group may be only a fragment of its pathway.

1. 5-Aminolevulinate hydro-lyase(adding 5-aminolevulinate and, EC 4.2.1.24
   2 5-Aminolevulinate => 2 H2O + H+ + Porphobilinogen  (cytosol)

2. Porphobilinogen ammonia-lyase (polymerizing), EC 2.5.1.61, 4.3.1.8
   H2O + 4 Porphobilinogen => 4 NH3 + Hydroxymethylbilane  (cytosol)

3. Hydroxymethylbilane hydro-lyase(cyclizing), EC 4.2.1.75
   Hydroxymethylbilane <=> H2O + UroporphyrinogenIII  (cytosol)

4. Fe(II):oxygen oxidoreductase, EC 1.16.3.1
   O2 + 4 H+ + 4 Fe2+ => 2 H2O + 4 fe3  (cytosol)

5. Protoporphyrin ferro-lyase, EC 4.99.1.1
   Protoporphyrin + Fe2+ => Heme + 2 H+  (cytosol)

6. (S)-4-Amino-5-oxopentanoate 4,5-aminomutase, EC 5.4.3.8
   5-Aminolevulinate <=> L-Glutamate1-semialdehyde  (cytosol)

7. L-glutamate-semialdehyde: NADP+, EC 1.2.1.70
   NADPH + H+ + L-Glutamyl-tRNA-Glu <=> NADP + L-Glutamate1-semialdehyde + tRNA-Glu  (cytosol)

8. L-Glutamate:tRNA(Glu) ligase (AMP-forming), EC 6.1.1.17, 6.1.1.24
   ATP + L-Glutamate + H+ + tRNA-Glu => PPi + AMP + L-Glutamyl-tRNA-Glu  (cytosol)

9. Precorrin 8X 11,12-methylmutase, EC 5.4.1.2
   H+ + Precorrin 8 <=> Hydrogenobyrinate  (cytosol)

10. chlorophyllide-a:NADP+ oxidoreductase, EC 1.3.1.75
   NADP + Chlorophyllide => NADPH + H+ + Divinyl chlorophyllide a  (cytosol)

11. coproporphyrinogen-III:S-adenosyl-L-methionine, EC 1.3.99.22
   2 S-Adenosyl-L-methionine + CoproporphyrinogenIII <=> 2 CO2 + 2 L-Methionine + ProtoporphyrinogenIX + 2 5'-Deoxyadenosine  (cytosol)

12. chlorophyllide-a:NADP+ oxidoreductase, EC 1.3.1.75
   NADP + Protochlorophyllide => NADPH + H+ + Divinylprotochlorophyllide  (cytosol)

Subsystem: Porphyrin and chlorophyll metabolism